One subsystem of Gut microbiome atlas model msp_0236, a genome-scale metabolic model of [Eubacterium] ventriosum (metagenomic species pangenome msp_0236): 3 reactions.
The model file names no subsystems; reactions are grouped by the subsystem or pathway that their identifiers have in BiGG, VMH, KEGG or MetaCyc, so a group may be only a fragment of its pathway.

1. (S)-3-Hydroxy-3-methylglutaryl-CoA acetoacetate-lyase, EC 4.1.3.4
   HMG-CoA <=> Acetyl-CoA + Acetoacetate  (cytosol)

2. Succinyl-CoA:3-oxo-acid CoA-transferase, EC 2.8.3.5
   Succinyl-CoA + Acetoacetate <=> Succinate + Acetoacetyl-CoA  (cytosol)

3. (R)-3-Hydroxybutanoate:NAD+ oxidoreductase, EC 1.1.1.30
   NAD + (R)-3-Hydroxybutanoate <=> NADH + H+ + Acetoacetate  (cytosol)

Subsystem: Synthesis and degradation of ketone bodies